One subsystem of Generated by homology with MetaCyc database (JunGeng/Microbiota-D3), a genome-scale metabolic model of Blautia obeum ATCC 29174: 4 reactions and 7 genes.

reaction | equation | compartment | EC | gene rule | PMID
cysteine desulfurase;L-cysteine:[protein cysteine] sulfurtransferase | L-cysteine + -Cys- -> L-alanine + C15812 | system | - | NQ503_RS12085 [WP_005424776.1] or nifS [WP_005426919.1] | -
1-deoxy-D-xylulose-5-phosphate synthase;1-deoxy-D-xylulose 5-phosphate synthase;1-deoxyxylulose-5-phosphate synthase | D-glyceraldehyde 3-phosphate + H+ + pyruvate -> CO2 + 1-deoxy-D-xylulose 5-phosphate | system | 2.2.1.7 | NQ503_RS02410 [WP_005422648.1] or NQ503_RS16650 [WP_005426036.1] or dxs [WP_005426951.1] | -
thiazole synthase;1-deoxy-D-xylulose 5-phosphate:thiol sulfurtransferase | 2-iminoacetate + 1-deoxy-D-xylulose 5-phosphate + C-terminal Gly-NH-CH(2)-C(O)SH residue -> 2-[(2R,5Z)-2-carboxy-4-methylthiazol-5(2H)-ylidene]ethyl phosphate + C-terminal Gly-Gly residue + 2 H2O | system | 2.8.1.10 | WP_005427934.1 | 14567704
2-iminoacetate synthase | NADPH + S-Adenosyl-L-methionine + L-tyrosine -> 5'-deoxyadenosine + 4-methylphenol + 2-iminoacetate + L-methionine + NADP+ + H+ | system | 4.1.99.19 | thiH [WP_005427932.1] | 17403671

Genes: NQ503_RS12085, nifS, NQ503_RS02410, NQ503_RS16650, dxs, WP_005427934.1, thiH

Subsystem: thiazole biosynthesis I (facultative anaerobic bacteria)